Pentose phosphate pathway in an organism or community that the file does not name
Subsystem of test_model (AzizBenA/iABA974_SoF1_GEM), a genome-scale metabolic model of an organism or community that the file does not name. It holds 13 reactions and 12 genes.
The model file names no subsystems; reactions are grouped by the subsystem or pathway that their identifiers have in BiGG, VMH, KEGG or MetaCyc, so a group may be only a fragment of its pathway.

- Sedoheptulose 1,7-bisphosphate <=> Dihydroxyacetone phosphate + D-Erythrose 4-phosphate in the cytosol. Sedoheptulose 1,7-bisphosphate D-glyceraldehyde-3-phosphate-lyase (EC 4.1.2.13), encoded by AAFOLC_04140.
- Glyceraldehyde 3-phosphate + Sedoheptulose 7-phosphate <=> D-Erythrose 4-phosphate + D-Fructose 6-phosphate in the cytosol. Transaldolase (EC 2.2.1.2), encoded by AAFOLC_07840.
- D-Erythrose 4-phosphate + D-Xylulose 5-phosphate <=> D-Fructose 6-phosphate + Glyceraldehyde 3-phosphate in the cytosol. Transketolase (EC 2.2.1.1), encoded by AAFOLC_04145 or AAFOLC_09460.
- Alpha-D-Ribose 5-phosphate + D-Xylulose 5-phosphate <=> Glyceraldehyde 3-phosphate + Sedoheptulose 7-phosphate in the cytosol. Transketolase (EC 2.2.1.1), encoded by AAFOLC_04145 or AAFOLC_09460.
- D-Glucose 6-phosphate + NADP+ <=> 6-phospho-D-glucono-1,5-lactone + H+ + NADPH in the cytosol. Glucose 6-phosphate dehydrogenase (EC 1.1.1.363, 1.1.1.49), encoded by AAFOLC_09180.
- 6-phospho-D-glucono-1,5-lactone + H2O => 6-Phospho-D-gluconate + H+ in the cytosol. 6-phosphogluconolactonase (EC 3.1.1.31), encoded by AAFOLC_09175.
- 6-Phospho-D-gluconate => 2-Dehydro-3-deoxy-D-gluconate 6-phosphate + H2O in the cytosol. 6-phosphogluconate dehydratase (EC 4.2.1.12), encoded by AAFOLC_05155.
- 2-Dehydro-3-deoxy-D-gluconate 6-phosphate => Glyceraldehyde 3-phosphate + Pyruvate in the cytosol. 2-dehydro-3-deoxy-phosphogluconate aldolase (EC 4.1.2.14, 4.1.2.55), encoded by AAFOLC_11015.
- 6-Phospho-D-gluconate + NADP+ => CO2 + NADPH + D-Ribulose 5-phosphate in the cytosol. Phosphogluconate dehydrogenase (EC 1.1.1.351, 1.1.1.44), encoded by AAFOLC_22470.
- D-Ribulose 5-phosphate <=> D-Xylulose 5-phosphate in the cytosol. Ribulose 5-phosphate 3-epimerase (EC 5.1.3.1), encoded by AAFOLC_04135.
- Alpha-D-Ribose 5-phosphate <=> D-Ribulose 5-phosphate in the cytosol. Ribose-5-phosphate isomerase (EC 5.3.1.6), encoded by AAFOLC_09810.
- D-Glucose 6-phosphate <=> Beta D glucose 6 phosphate in the cytosol. Glucose 6 phosphate isomerase (EC 5.1.3.15, 5.3.1.9), encoded by AAFOLC_09170.
- Beta D glucose 6 phosphate + NADP+ => 6-phospho-D-glucono-1,5-lactone + H+ + NADPH in the cytosol. Beta-D-Glucose-6-phosphate NADP+ 1-oxoreductase (EC 1.1.1.363, 1.1.1.49), encoded by AAFOLC_09180.

Genes: AAFOLC_11015, AAFOLC_05155, AAFOLC_04140, AAFOLC_09180, AAFOLC_09170, AAFOLC_22470, AAFOLC_09175, AAFOLC_04135, AAFOLC_09810, AAFOLC_07840, AAFOLC_04145, AAFOLC_09460